One subsystem of Methylocystis_sp (SergioBordel/ModelsMethanotrophs), a genome-scale metabolic model of an organism or community that the file does not name: 16 reactions and 18 genes.
The model file names no subsystems; reactions are grouped by the subsystem or pathway that their identifiers have in BiGG, VMH, KEGG or MetaCyc, so a group may be only a fragment of its pathway.

1. 5-Amino-2-oxopentanoate:2-oxoglutarate aminotransferase, EC 2.6.1.9
   2-Oxoglutarate + L-histidinol-phosphate <-> L-Glutamate + imidazole acetol-phosphate  (cytosol_0)
   Genes: 6666666.293523.peg.1093 and 6666666.293523.peg.1093

2. N-Formyl-L-glutamate amidohydrolase, EC 3.5.1.68
   H2O + N-Formyl-L-glutamate <-> L-Glutamate + Formate  (cytosol_0)
   Genes: 6666666.293523.peg.4209

3. N-Formimino-L-glutamate formiminohydrolase, EC 3.5.3.8
   L-Glutamate + Formamide -> H2O + N-Formimino-L-glutamate  (cytosol_0)
   Genes: 6666666.293523.peg.1252

4. 5-Formiminotetrahydrofolate:L-glutamate N-formiminotransferase, EC 2.1.2.5
   L-Glutamate + 5-Formiminotetrahydrofolate <-> Tetrahydrofolate + N-Formimino-L-glutamate  (cytosol_0)
   Genes: 6666666.293523.peg.3418 or 6666666.293523.peg.2867

5. N-Formyl-L-aspartate amidohydrolase, EC 3.5.1.15, 3.5.1.8
   H2O + N-Formyl-L-aspartate <-> L-Aspartate + Formate  (cytosol_0)
   Genes: 6666666.293523.peg.842

6. 1 5 phospho D ribosyl ATP diphosphate phospho alpha D ribosyl transferase, EC 2.4.2.17
   ATP + PRPP -> PPi + H+ + Phosphoribosyl-ATP  (cytosol_0)
   Genes: 6666666.293523.peg.1164

7. Phosphoribosyl-ATP pyrophosphohydrolase, EC 3.6.1.31
   H2O + Phosphoribosyl-ATP -> PPi + 2 H+ + Phosphoribosyl-AMP  (cytosol_0)
   Genes: 6666666.293523.peg.1279 and 6666666.293523.peg.1321

8. 1-(5-phospho-D-ribosyl)-AMP 1,6-hydrolase, EC 3.5.4.19
   H2O + Phosphoribosyl-AMP <-> phosphoribosylformiminoaicar-phosphate  (cytosol_0)
   Genes: 6666666.293523.peg.1321 and 6666666.293523.peg.1279

9. N 5 Phospho D ribosylformimino 5 amino 1 5 phospho D ribosyl 4 imidazolecarboxamide ketol isomerase, EC 5.3.1.16
   H+ + phosphoribosylformiminoaicar-phosphate <-> phosphoribulosylformimino-AICAR-phosphate  (cytosol_0)
   Genes: 6666666.293523.peg.1281

10. Imidazole-glycerol-3-phosphate synthase, EC 2.4.2.-, 4.1.3.-, 4.3.2.10
   L-Glutamine + phosphoribulosylformimino-AICAR-phosphate -> L-Glutamate + 2 H+ + D-erythro-imidazol-glycerol-phosphate + AICAR  (cytosol_0)
   Genes: 6666666.293523.peg.1280 and 6666666.293523.peg.1282

11. D-erythro-1-(Imidazol-4-yl)glycerol 3-phosphate hydro-lyase, EC 4.2.1.19
   D-erythro-imidazol-glycerol-phosphate -> H2O + imidazole acetol-phosphate  (cytosol_0)
   Genes: 6666666.293523.peg.1284

12. L-Histidinol-phosphate phosphohydrolase, EC 3.1.3.15
   H2O + L-histidinol-phosphate -> Phosphate + L-Histidinol  (cytosol_0)
   Genes: 6666666.293523.peg.4210

13. L-Histidinol:NAD+ oxidoreductase, EC 1.1.1.23
   NAD + L-Histidinol <-> NADH + H+ + L-Histidinal  (cytosol_0)
   Genes: 6666666.293523.peg.4091 or 6666666.293523.peg.4091

14. L-Histidinal:NAD+ oxidoreductase, EC 1.1.1.23
   H2O + NAD + L-Histidinal -> NADH + 2 H+ + L-Histidine  (cytosol_0)
   Genes: 6666666.293523.peg.4091 or 6666666.293523.peg.4091

15. L histidine carboxy lyase histamine forming, EC 4.1.1.22, 4.1.1.28
   H+ + L-Histidine <-> CO2 + Histamine  (cytosol_0)
   Genes: 6666666.293523.peg.2318 or 6666666.293523.peg.1656

16. Imidazole acetaldehyde:NAD+ oxidoreductase, EC 1.2.1.3
   H2O + NAD + Imidazole acetaldehyde -> NADH + 2 H+ + 4-Imidazoleacetate  (cytosol_0)
   Genes: 6666666.293523.peg.2092

Subsystem: Histidine metabolism